Pathway: Phenylalanine, tyrosine and tryptophan biosynthesis - Nocardioides sp. QY071
KEGG pathway nocq00400
Organism: Nocardioides sp. QY071 (Prokaryotes > Bacteria > Actinomycetota > Nocardioides)
The steps and any description are KEGG's general ones. This genome's genes are matched to them by orthology.
Only part of this genome's gene assignments is listed here.
Class: Metabolism > Amino acid metabolism

## Shikimate pathway, phosphoenolpyruvate + erythrose-4P => chorismate (module M00022, partly present)
1) Phosphoenolpyruvate + D-Erythrose 4-phosphate => 2-Dehydro-3-deoxy-D-arabino-heptonate 7-phosphate. Phosphoenolpyruvate + D-Erythrose 4-phosphate + H2O <=> 2-Dehydro-3-deoxy-D-arabino-heptonate 7-phosphate + Orthophosphate (R01826, EC 2.5.1.54). Catalysed by 3-deoxy-7-phosphoheptulonate synthase: QI633_15630.
2) 2-Dehydro-3-deoxy-D-arabino-heptonate 7-phosphate => 3-Dehydroquinate. 2-Dehydro-3-deoxy-D-arabino-heptonate 7-phosphate <=> 3-Dehydroquinate + Orthophosphate (R03083, EC 4.2.3.4). Catalysed by 3-dehydroquinate synthase: aroB (QI633_11605).
3) 3-Dehydroquinate <=> 3-Dehydroshikimate. Reaction R03084.
4) 3-Dehydroshikimate <=> Shikimate. Reaction R02413.
5) Shikimate => Shikimate 3-phosphate. Reaction R02412.
6) Shikimate 3-phosphate <=> 5-O-(1-Carboxyvinyl)-3-phosphoshikimate. Phosphoenolpyruvate + Shikimate 3-phosphate <=> Orthophosphate + 5-O-(1-Carboxyvinyl)-3-phosphoshikimate (R03460, EC 2.5.1.19). Catalysed by 3-phosphoshikimate 1-carboxyvinyltransferase: aroA (QI633_16625).
7) 5-O-(1-Carboxyvinyl)-3-phosphoshikimate => Chorismate. 5-O-(1-Carboxyvinyl)-3-phosphoshikimate <=> Chorismate + Orthophosphate (R01714, EC 4.2.3.5). Catalysed by chorismate synthase: aroC (QI633_11595).

## Further reactions
1-(2-Carboxyphenylamino)-1-deoxy-D-ribulose 5-phosphate <=> Indoleglycerol phosphate. 1-(2-Carboxyphenylamino)-1-deoxy-D-ribulose 5-phosphate <=> Indoleglycerol phosphate + CO2 + H2O (R03508, EC 4.1.1.48). Catalysed by indole-3-glycerol phosphate synthase: trpC (QI633_04040), trpC (QI633_15285).
Indoleglycerol phosphate <=> L-Tryptophan. L-Serine + Indoleglycerol phosphate <=> L-Tryptophan + D-Glyceraldehyde 3-phosphate + H2O (R02722, EC 4.2.1.20). Catalysed by tryptophan synthase alpha chain: trpA (QI633_15275).
Phenylpyruvate <=> L-Phenylalanine. L-Phenylalanine + 2-Oxoglutarate <=> Phenylpyruvate + L-Glutamate (R00694, EC 2.6.1.9). Catalysed by histidinol-phosphate aminotransferase: QI633_00620.
3-(4-Hydroxyphenyl)pyruvate <=> L-Tyrosine. L-Tyrosine + 2-Oxoglutarate <=> 3-(4-Hydroxyphenyl)pyruvate + L-Glutamate (R00734, EC 2.6.1.9). Catalysed by histidinol-phosphate aminotransferase: QI633_00620.
Indoleglycerol phosphate <=> Indole. Indoleglycerol phosphate <=> Indole + D-Glyceraldehyde 3-phosphate (R02340, EC 4.2.1.20). Catalysed by tryptophan synthase alpha chain: trpA.
Indole => L-Tryptophan. L-Serine + Indole <=> L-Tryptophan + H2O (R00674, EC 4.2.1.20). Catalysed by tryptophan synthase alpha chain: trpA.
